OptFlux repository model recon2: Biotin metabolism
Organism: an organism that the file does not name
4 reactions.

1. proteolysis of apoC-Lys-btn, mitochondrial
   Holocarboxylase (biotin covalent bound to Lys residue of apoC) + H2O -> Apocarboxlase (no lys residue) + Biocytin  (mitochondrion)

2. Apocarboxylase formation, mitochondrial
   Apocarboxlase (no lys residue) + L-lysinium(1+) -> Apocarboxylase (Lys residue) + H2O + H+  (mitochondrion)

3. proteolysis of apoC-Lys-btn
   H2O + Holocarboxylase (biotin covalent bound to Lys residue of apoC) -> Biocytin + Apocarboxlase (no lys residue)  (cytoplasm)

4. Apocarboxylase formation
   Apocarboxlase (no lys residue) + L-lysinium(1+) -> H+ + H2O + Apocarboxylase (Lys residue)  (cytoplasm)